Ubiquinone and other terpenoid-quinone biosynthesis in Salmonella enterica subsp enterica serovar Newport str CVM 19536
Subsystem of AGORA2 Salmonella enterica subsp enterica serovar Newport str CVM 19536, a genome-scale metabolic model of Salmonella enterica subsp enterica serovar Newport str CVM 19536, version 2.01. It holds 24 reactions and 19 genes.

1. oxidoreductase, EC 1.14.13.-
   2-Octaprenyl-3-methyl-6-methoxy-1,4-benzoquinone + NADPH + O2 -> H2O + NADP+ + 2-Octaprenyl-3-methyl-5-hydroxy-6-methoxy-1,4-benzoquinone  (cytosol)
   Genes: 859196.3.3155_16.peg

2. 3-demethylubiquinone-9 3-o-methyltransferase, EC 2.1.1.64
   S-Adenosyl-L-methionine + 2-Octaprenyl-3-methyl-5-hydroxy-6-methoxy-1,4-benzoquinone <-> S-Adenosyl-L-homocysteine + Ubiquinone-8  (cytosol)
   Genes: 859196.3.3096_11.peg or 859196.3.3096_11.peg or 859196.3.3761_11.peg or 859196.3.3761_11.peg

3. S-adenosylmethione:2-demthylmenaquinone methyltransferase (menaquinone 8)
   2-Demethylmenaquinone 8 + S-Adenosyl-L-methionine <-> S-Adenosyl-L-homocysteine + H+ + Menaquinone 8  (cytosol)
   Genes: 859196.3.1013.peg

4. S-adenosylmethione:2-demthylmenaquinole methyltransferase (menaquinone 8), EC 2.1.1.163
   2-Demethylmenaquinol 8 + S-Adenosyl-L-methionine -> S-Adenosyl-L-homocysteine + H+ + Menaquinol 8  (cytosol)

5. Chorismate pyruvate lyase, EC 4.1.3.40
   chorismate -> 4-hydroxybenzoate + Pyruvate  (cytosol)
   Genes: 859196.3.3683_1.peg

6. Hydroxybenzoate octaprenyltransferase, EC 2.5.1.39
   4-hydroxybenzoate + all-trans-Octaprenyl diphosphate -> 3-Octaprenyl-4-hydroxybenzoate + Diphosphate  (cytosol)
   Genes: 859196.3.3682_4.peg

7. Octaprenyl-hydroxybenzoate decarboxylase, EC 4.1.1.-
   3-Octaprenyl-4-hydroxybenzoate + H+ -> 2-Octaprenylphenol + CO2  (cytosol)
   Genes: 859196.3.1005_6.peg

8. R04987, EC 1.14.13.-
   2-Octaprenylphenol + H+ + NADPH + O2 -> 2-Octaprenyl-6-hydroxyphenol + H2O + NADP+  (cytosol)
   Genes: 859196.3.1306.peg

9. 2-octaprenyl-6-hydroxyphenol methylase, EC 2.1.1.222, 2.1.1.64
   2-Octaprenyl-6-hydroxyphenol + S-Adenosyl-L-methionine -> 2-Octaprenyl-6-methoxyphenol + S-Adenosyl-L-homocysteine + H+  (cytosol)
   Genes: 859196.3.3096_11.peg or 859196.3.3096_11.peg or 859196.3.3761_11.peg or 859196.3.3761_11.peg

10. 2-octaprenyl-6-methoxyphenol hydroxylase, EC 1.14.13.-
   2-Octaprenyl-6-methoxyphenol + O2 -> 2-Octaprenyl-6-methoxy-1,4-benzoquinone + H2O  (cytosol)
   Genes: 859196.3.1308.peg

11. 2-octaprenyl-6-methoxyphenol hydroxylase (anaerobic), EC 1.14.13.-
   2-Octaprenyl-6-methoxyphenol + 2 ATP + 3 H2O + NAD+ -> 2-Octaprenyl-6-methoxy-1,4-benzoquinol + 2 ADP + 3 H+ + NADH + 2 phosphate  (cytosol)

12. 2-Octaprenyl-6-methoxy-benzoquinol methylase, EC 2.1.1.201
   2-Octaprenyl-6-methoxy-1,4-benzoquinol + S-Adenosyl-L-methionine -> 2-Octaprenyl-3-methyl-6-methoxy- 1,4-benzoquinol + S-Adenosyl-L-homocysteine + H+  (cytosol)

13. 2-Octaprenyl-3-methyl-6-methoxy-1,4-benzoquinol hydroxylase (anaerobic), EC 1.14.13.-
   2-Octaprenyl-3-methyl-6-methoxy- 1,4-benzoquinol + 2 ATP + 3 H2O + NAD+ -> 2-Octaprenyl-3-methyl-5-hydroxy-6-methoxy-1,4-benzoquinol + 2 ADP + 3 H+ + NADH + 2 phosphate  (cytosol)

14. 3-Dimethylubiquinonol 3-methyltransferase, EC 2.1.1.64
   2-Octaprenyl-3-methyl-5-hydroxy-6-methoxy-1,4-benzoquinol + S-Adenosyl-L-methionine -> S-Adenosyl-L-homocysteine + H+ + Ubiquinol-8  (cytosol)

15. 2-Octaprenylphenol hydroxylase (anaerobic)
   2-Octaprenylphenol + 2 ATP + 3 H2O + NAD+ -> 2-Octaprenyl-6-hydroxyphenol + 2 ADP + 3 H+ + NADH + 2 phosphate  (cytosol)

16. isochorismate synthase, EC 5.4.99.6
   chorismate <-> Isochorismate  (cytosol)
   Genes: 859196.3.3795.peg

17. 2-succinyl-5-enolpyruvyl-6-hydroxy-3-cyclohexene-1-carboxylic-acid synthase, EC 2.2.1.9
   2-Oxoglutarate + H+ + Isochorismate -> 2-Succinyl-5-enolpyruvyl-6-hydroxy-3-cyclohexene-1-carboxylate + CO2  (cytosol)
   Genes: 859196.3.3794.peg

18. 2-succinyl-6-hydroxy-2,4-cyclohexadiene-1-carboxylate synthase, EC 4.2.99.20
   2-Succinyl-5-enolpyruvyl-6-hydroxy-3-cyclohexene-1-carboxylate -> 2-Succinyl-6-hydroxy-2,4-cyclohexadiene-1-carboxylate + Pyruvate  (cytosol)
   Genes: 859196.3.3793.peg

19. O-succinylbenzoate-CoA synthase, EC 4.2.1.-
   2-Succinyl-6-hydroxy-2,4-cyclohexadiene-1-carboxylate -> H2O + o-Succinylbenzoate  (cytosol)
   Genes: 859196.3.3791.peg

20. o-succinylbenzoate-CoA ligase, EC 6.2.1.26
   ATP + CoA + o-Succinylbenzoate -> AMP + Diphosphate + O-Succinylbenzoyl-CoA  (cytosol)
   Genes: 859196.3.3790.peg

21. 1,4-dihydroxy-2-naphthoyl-CoA synthase
   H+ + O-Succinylbenzoyl-CoA -> 1,4-Dihydroxy-2-naphthoyl-CoA + H2O  (cytosol)
   Genes: SEEN536_RS41610 or SEEN536_RS30250

22. 1,4-dihydroxy-2-naphthoyl-CoA hydrolase
   1,4-Dihydroxy-2-naphthoyl-CoA + H2O -> CoA + 1,4-Dihydroxy-2-naphthoate + H+  (cytosol)
   Genes: 859196.3.1653.peg

23. 1,4-dihydroxy-2-naphthoate octaprenyltransferase
   1,4-Dihydroxy-2-naphthoate + all-trans-Octaprenyl diphosphate -> 2-Demethylmenaquinone 8 + CO2 + H+ + Diphosphate  (cytosol)
   Genes: 859196.3.4504.peg

24. naphthoate synthase, EC 4.1.3.36
   O-Succinylbenzoyl-CoA -> CoA + 1,4-Dihydroxy-2-naphthoate  (cytosol)
   Genes: 859196.3.3792.peg